# Cyanoamino acid metabolism - Streptococcus pyogenes Alab49 (serotype M53)
KEGG pathway stz00460
Organism: Streptococcus pyogenes Alab49 (serotype M53) (Prokaryotes > Bacteria > Bacilli > Streptococcus)
Projected from a reference pathway through KEGG orthologs, so not all of it need apply to this organism.
Class: Metabolism > Metabolism of other amino acids

## Reactions
- L-Aspartate => L-Asparagine. ATP + L-Aspartate + Ammonia <=> AMP + Diphosphate + L-Asparagine (R00483, EC 6.3.1.1). Catalysed by aspartate--ammonia ligase: asnA (SPYALAB49_001250).
- L-Asparagine => L-Aspartate. L-Asparagine + H2O <=> L-Aspartate + Ammonia (R00485, EC 3.5.1.1). Catalysed by L-asparaginase: SPYALAB49_001509.
- Glycine <=> L-Serine. 5,10-Methylenetetrahydrofolate + Glycine + H2O <=> Tetrahydrofolate + L-Serine (R00945, EC 2.1.2.1). Catalysed by glycine hydroxymethyltransferase: glyA (SPYALAB49_000864).
